NP_bin_67_pep (JianfengLiu1/Biohydrogen_GEMs_iMeta): Glutamate metabolism
Organism: an organism or community that the file does not name
5 reactions and 4 genes.
The model file names no subsystems; reactions are grouped by the subsystem or pathway that their identifiers have in BiGG, VMH, KEGG or MetaCyc, so a group may be only a fragment of its pathway.

1. Glutamine synthetase (GLNS), EC 6.3.1.2
   ATP + L-Glutamate + Ammonium -> ADP + L-Glutamine + H+ + Phosphate  (cytosol)
   Genes: NP_bin_67_GM000676

2. Glutaminase (GLUN), EC 1.4.1.13, 1.4.7.1, 3.5.1.2, 3.5.1.38, 4.3.3.6, 6.3.4.2, 6.3.5.2, 6.3.5.4, 6.3.5.5
   L-Glutamine + H2O -> L-Glutamate + Ammonium  (cytosol)
   Genes: NP_bin_67_GM000958 or NP_bin_67_GM001191

3. Glutamate dehydrogenase  NAD (GLUDxi), EC 1.4.1.2, 1.4.1.3, 1.4.1.4
   L-Glutamate + H2O + NAD+ <-> 2-Oxoglutarate + H+ + NADH + Ammonium  (cytosol)
   Genes: NP_bin_67_GM001622

4. Glutamate synthase  NADH2 (GLUSx), EC 1.4.1.14
   2-Oxoglutarate + L-Glutamine + H+ + NADH -> 2 L-Glutamate + NAD+  (cytosol)
   Genes: NP_bin_67_GM001191

5. Glutamate synthase (NADPH) (GLUSy), EC 1.4.1.13
   2-Oxoglutarate + L-Glutamine + H+ + NADPH -> 2 L-Glutamate + NADP+  (cytosol)
   Genes: NP_bin_67_GM001191

Genes: NP_bin_67_GM000676, NP_bin_67_GM001622, NP_bin_67_GM000958, NP_bin_67_GM001191